KBase model GCF_001274875.1: Lipopolysaccharide Biosynthesis / Recycling
Organism: Spiroplasma kunkelii CR2-3x
10 reactions.
The model file names no subsystems; reactions are grouped by the subsystem or pathway that their identifiers have in BiGG, VMH, KEGG or MetaCyc, so a group may be only a fragment of its pathway.

1. LPS heptose kinase I (LPS core synthesis)
   ATP + heptosyl-heptosyl-kdo2-lipidA → ADP + 4 H+ + phospho-heptosyl-heptosyl-kdo2-lipidA  (cytosol)

2. heptosyltransferase III (LPS core synthesis)
   ADP-L-glycero-D-manno-heptose + phospho-heptosyl-heptosyl-kdo2-lipidA → ADP + heptosyl-phospho-heptosyl-heptosyl-kdo2-lipidA  (cytosol)

3. LPS heptose kinase II (LPS core synthesis)
   ATP + heptosyl-phospho-heptosyl-heptosyl-kdo2-lipidA → ADP + H+ + phospho-heptosyl-phospho-heptosyl-heptosyl-kdo2-lipidA  (cytosol)

4. 3-deoxy-D-manno-octulosonic acid transferase III (LPS core biosynthesis)
   CMP-KDO + phospho-heptosyl-phospho-heptosyl-heptosyl-kdo2-lipidA → CMP + H+ + kdo-phospho-heptosyl-phospho-heptosyl-heptosyl-kdo2-lipidA  (cytosol)

5. rhamnosyltransferase I (LPS core biosynthesis)
   4 H+ + dTDP-rhamnose + kdo-phospho-heptosyl-phospho-heptosyl-heptosyl-kdo2-lipidA → dTDP + inner core oligosaccharide lipid A  (cytosol)

6. glucosyltransferase I (LPS core synthesis)
   UDP-glucose + inner core oligosaccharide lipid A → UDP + 4 H+ + glucosyl-inner core oligosaccharide lipid A  (cytosol)

7. galactosyltransferase I (LPS core synthesis)
   UDP-glucose + glucosyl-inner core oligosaccharide lipid A → UDP + galactosyl-glucosyl-inner core oligosaccharide lipid A  (cytosol)

8. glucosyltransferase II (LPS core synthesis)
   UDP-glucose + galactosyl-glucosyl-inner core oligosaccharide lipid A → UDP + glucosyl-galactosyl-glucosyl-inner core oligosaccharide lipid A  (cytosol)

9. glucosyltransferase III (LPS core synthesis)
   UDP-glucose + glucosyl-galactosyl-glucosyl-inner core oligosaccharide lipid A → UDP + glucosyl-glucosyl-galactosyl-glucosyl-inner core oligosaccharide lipid A  (cytosol)

10. heptosyltransferase IV (LPS core synthesis)
   ADP-L-glycero-D-manno-heptose + glucosyl-glucosyl-galactosyl-glucosyl-inner core oligosaccharide lipid A → ADP + core oligosaccharide lipid A  (cytosol)